Biosynthesis of secondary metabolites - Bacteroides helcogenes (part 2 of 2)
KEGG pathway bhl01110
Organism: Bacteroides helcogenes (Prokaryotes > Bacteria > Bacteroidota > Bacteroides)
Projected from a reference pathway through KEGG orthologs, so not all of it need apply to this organism.

[Further reactions]
  L-Arogenate <=> L-Phenylalanine. L-Arogenate <=> L-Phenylalanine + H2O + CO2 (R00691, EC 4.2.1.51). Catalysed by prephenate dehydratase: Bache_0073.
  trans,trans-Farnesyl diphosphate <=> di-trans,poly-cis-Undecaprenyl diphosphate. trans,trans-Farnesyl diphosphate + 8 Isopentenyl diphosphate <=> di-trans,poly-cis-Undecaprenyl diphosphate + 8 Diphosphate (R06447, EC 2.5.1.31). Catalysed by undecaprenyl diphosphate synthase: Bache_0322.
  trans,trans-Farnesyl diphosphate <=> all-trans-Octaprenyl diphosphate. trans,trans-Farnesyl diphosphate + 5 Isopentenyl diphosphate <=> all-trans-Octaprenyl diphosphate + 5 Diphosphate (R09248, EC 2.5.1.90). Catalysed by octaprenyl-diphosphate synthase: Bache_0662.
  Acyl-carrier protein + Malonyl-CoA <=> Malonyl-[acyl-carrier protein]. Malonyl-CoA + Acyl-carrier protein <=> CoA + Malonyl-[acyl-carrier protein] (R01626, EC 2.3.1.39). Catalysed by [acyl-carrier-protein] S-malonyltransferase: Bache_2358.
  Acetyl-CoA <=> Malonyl-CoA. ATP + Acetyl-CoA + HCO3- <=> ADP + Orthophosphate + Malonyl-CoA (R00742, EC 6.4.1.2). Catalysed by acetyl-CoA carboxylase, biotin carboxylase subunit: Bache_2227.
  Acetate <=> Acetyl-CoA. ATP + Acetate + CoA <=> AMP + Diphosphate + Acetyl-CoA (R00235, EC 6.2.1.1). Catalysed by acetyl-CoA synthetase: Bache_0299.
  cis-beta-D-Glucosyl-2-hydroxycinnamate <=> cis-2-Hydroxycinnamate. cis-beta-D-Glucosyl-2-hydroxycinnamate + H2O <=> cis-2-Hydroxycinnamate + D-Glucose (R04998, EC 3.2.1.21). Catalysed by beta-glucosidase: Bache_0238, Bache_0447, Bache_0522, Bache_0609, Bache_1480, Bache_1668, Bache_R0042.
  Malonyl-CoA <=> Dodecanoyl-[acyl-carrier protein]. Malonyl-CoA + Acetyl-CoA <=> Dodecanoyl-[acyl-carrier protein] (R11671). Catalysed by 3-oxoacyl-[acyl-carrier protein] reductase: Bache_1116, Bache_2967; enoyl-[acyl-carrier protein] reductase I: Bache_1332; [acyl-carrier-protein] S-malonyltransferase: Bache_2358.
  L-Aspartate <=> Oxaloacetate. L-Aspartate + 2-Oxoglutarate <=> Oxaloacetate + L-Glutamate (R00355, EC 2.6.1.1). Catalysed by aspartate aminotransferase: Bache_0214, Bache_2087.
  Oxaloacetate <=> Phosphoenolpyruvate. ATP + Oxaloacetate <=> ADP + Phosphoenolpyruvate + CO2 (R00341, EC 4.1.1.49). Catalysed by phosphoenolpyruvate carboxykinase (ATP): Bache_0916.
  Pyruvate <=> Phosphoenolpyruvate. ATP + Pyruvate <=> ADP + Phosphoenolpyruvate (R00200, EC 2.7.1.40). Catalysed by pyruvate kinase: Bache_0878.
  Pyruvate <=> Acetyl-CoA. Pyruvate + CoA + NAD+ <=> Acetyl-CoA + CO2 + NADH + H+ (R00209, EC 1.2.1.104). Catalysed by dihydrolipoyl dehydrogenase: Bache_0734.
  Pyruvate <=> Acetyl-CoA. 2 Reduced ferredoxin + Acetyl-CoA + CO2 + 2 H+ <=> 2 Oxidized ferredoxin + Pyruvate + CoA (R01196, EC 1.2.7.1, 1.2.7.11). Catalysed by 2-oxoglutarate/2-oxoacid ferredoxin oxidoreductase subunit alpha: Bache_0923, Bache_2871; 2-oxoglutarate/2-oxoacid ferredoxin oxidoreductase subunit beta: Bache_0922, Bache_2873; pyruvate-ferredoxin/flavodoxin oxidoreductase: Bache_3115.
  L-Tyrosine <=> 3-(4-Hydroxyphenyl)pyruvate. L-Tyrosine + 2-Oxoglutarate <=> 3-(4-Hydroxyphenyl)pyruvate + L-Glutamate (R00734, EC 2.6.1.1, 2.6.1.9). Catalysed by aspartate aminotransferase: Bache_0214, Bache_2087; histidinol-phosphate aminotransferase: Bache_2986.
  Dimethylallyl diphosphate <=> tRNA containing 6-isopentenyladenosine. Dimethylallyl diphosphate + tRNA adenine <=> Diphosphate + tRNA containing 6-isopentenyladenosine (R01122, EC 2.5.1.75). Catalysed by tRNA dimethylallyltransferase: Bache_1382, Bache_1493.
  Dimethylallyl diphosphate <=> 1-Hydroxy-2-methyl-2-butenyl 4-diphosphate. Dimethylallyl diphosphate + 2 Oxidized ferredoxin + H2O <=> 1-Hydroxy-2-methyl-2-butenyl 4-diphosphate + 2 Reduced ferredoxin + 2 H+ (R08210, EC 1.17.7.4). Catalysed by 4-hydroxy-3-methylbut-2-en-1-yl diphosphate reductase: Bache_3311.
  2-Oxoglutarate <=> Succinyl-CoA. 2 Reduced ferredoxin + Succinyl-CoA + CO2 + 2 H+ <=> 2 Oxidized ferredoxin + 2-Oxoglutarate + CoA (R01197, EC 1.2.7.11, 1.2.7.3). Catalysed by 2-oxoglutarate/2-oxoacid ferredoxin oxidoreductase subunit alpha: Bache_0923, Bache_2871; 2-oxoglutarate/2-oxoacid ferredoxin oxidoreductase subunit beta: Bache_0922, Bache_2873; 2-oxoglutarate ferredoxin oxidoreductase subunit delta: Bache_2870; 2-oxoglutarate ferredoxin oxidoreductase subunit gamma: Bache_2874.
  2-Oxoglutarate <=> Succinyl-CoA. 2-Oxoglutarate + CoA + NAD+ <=> Succinyl-CoA + CO2 + NADH + H+ (R08549, EC 1.2.1.105). Catalysed by dihydrolipoyl dehydrogenase: Bache_0734.
  L-Glutamate <=> 2-Oxoglutarate. 2 L-Glutamate + NADP+ <=> L-Glutamine + 2-Oxoglutarate + NADPH + H+ (R00114, EC 1.4.1.13). Catalysed by glutamate synthase (NADPH) large chain: Bache_2098; glutamate synthase (NADPH) small chain: Bache_1461, Bache_2097.
  L-Glutamate <=> L-Glutamyl 5-phosphate. ATP + L-Glutamate <=> ADP + L-Glutamyl 5-phosphate (R00239, EC 2.7.2.11). Catalysed by glutamate 5-kinase: Bache_0328.
  N-Acetyl-L-glutamate <=> N-Acetyl-L-glutamate 5-phosphate. ATP + N-Acetyl-L-glutamate <=> ADP + N-Acetyl-L-glutamate 5-phosphate (R02649, EC 2.7.2.8). Catalysed by acetylglutamate kinase: Bache_0529.
  Coproporphyrinogen III <=> Coproporphyrin III. Coproporphyrinogen III + 3 Oxygen <=> Coproporphyrin III + 3 Hydrogen peroxide (R04178, EC 1.3.3.15). Catalysed by protoporphyrinogen/coproporphyrinogen III oxidase: Bache_2771.
  3-Phospho-D-glycerate <=> 3-Phospho-D-glyceroyl phosphate. ATP + 3-Phospho-D-glycerate <=> ADP + 3-Phospho-D-glyceroyl phosphate (R01512, EC 2.7.2.3). Catalysed by phosphoglycerate kinase: Bache_3055.
  3-Phospho-D-glycerate <=> 3-Phosphonooxypyruvate. 3-Phospho-D-glycerate + NAD+ <=> 3-Phosphonooxypyruvate + NADH + H+ (R01513, EC 1.1.1.95). Catalysed by D-3-phosphoglycerate dehydrogenase / 2-oxoglutarate reductase: Bache_2615.
  L-Serine <=> Pyruvate. L-Serine <=> Pyruvate + Ammonia (R00220, EC 4.3.1.17). Catalysed by L-serine dehydratase: Bache_1776.
  L-Serine <=> O-Phospho-L-serine. O-Phospho-L-serine + H2O <=> L-Serine + Orthophosphate (R00582, EC 3.1.3.3). Catalysed by phosphoserine phosphatase: Bache_2328.
  O-Phospho-L-serine <=> 3-Phosphonooxypyruvate. O-Phospho-L-serine + 2-Oxoglutarate <=> 3-Phosphonooxypyruvate + L-Glutamate (R04173, EC 2.6.1.52). Catalysed by phosphoserine aminotransferase: Bache_2616.
  L-Cystathionine <=> L-Homocysteine. L-Cystathionine + H2O <=> L-Homocysteine + Ammonia + Pyruvate (R01286, EC 4.4.1.13). Catalysed by cysteine-S-conjugate beta-lyase: Bache_3317.
  L-Homocysteine <=> L-Methionine. 5-Methyltetrahydrofolate + L-Homocysteine <=> Tetrahydrofolate + L-Methionine (R00946, EC 2.1.1.13). Catalysed by 5-methyltetrahydrofolate--homocysteine methyltransferase: Bache_3009.
  2-(2'-Methylthio)ethylmalic acid <=> 3-(2'-Methylthio)ethylmalic acid (R08620, EC 4.2.1.170). Catalysed by 3-isopropylmalate/(R)-2-methylmalate dehydratase large subunit: Bache_3171.
  2-Oxo-5-methylthiopentanoic acid <=> Homomethionine. 2-Oxo-5-methylthiopentanoic acid + L-Amino acid <=> Homomethionine + 2-Oxo acid (R08622, EC 2.6.1.-). Catalysed by branched-chain amino acid aminotransferase: Bache_0133.
  2-Phospho-D-glycerate <=> Phosphoenolpyruvate. 2-Phospho-D-glycerate <=> Phosphoenolpyruvate + H2O (R00658, EC 4.2.1.11). Catalysed by enolase 1/2/3: Bache_1669, Bache_1840.
  2-Phospho-D-glycerate <=> 3-Phospho-D-glycerate (R01518, EC 5.4.2.11, 5.4.2.12). Catalysed by 2,3-bisphosphoglycerate-dependent phosphoglycerate mutase: Bache_2023; 2,3-bisphosphoglycerate-independent phosphoglycerate mutase: Bache_0494; 2,3-bisphosphoglycerate-independent phosphoglycerate mutase: Bache_1165.
  Ammonia <=> L-Glutamine. L-Glutamine + H2O <=> L-Glutamate + Ammonia (R00256, EC 6.3.5.5). Catalysed by carbamoyl-phosphate synthase large subunit: Bache_0155, Bache_2102; carbamoyl-phosphate synthase small subunit: Bache_2101.
  L-Proline <=> (S)-1-Pyrroline-5-carboxylate. L-Proline + NAD+ <=> (S)-1-Pyrroline-5-carboxylate + NADH + H+ (R01248, EC 1.5.1.2). Catalysed by pyrroline-5-carboxylate reductase: Bache_0296.
  L-Proline <=> (S)-1-Pyrroline-5-carboxylate. L-Proline + NADP+ <=> (S)-1-Pyrroline-5-carboxylate + NADPH + H+ (R01251, EC 1.5.1.2). Catalysed by pyrroline-5-carboxylate reductase: Bache_0296.
  CDP-diacylglycerol <=> Phosphatidylserine. CDP-diacylglycerol + L-Serine <=> CMP + Phosphatidylserine (R01800, EC 2.7.8.8). Catalysed by CDP-diacylglycerol---serine O-phosphatidyltransferase: Bache_1217.
  Phosphatidylserine <=> Phosphatidylethanolamine. Phosphatidylserine <=> Phosphatidylethanolamine + CO2 (R02055, EC 4.1.1.65). Catalysed by phosphatidylserine decarboxylase: Bache_1218.
  Phosphatidate <=> CDP-diacylglycerol. CTP + Phosphatidate <=> Diphosphate + CDP-diacylglycerol (R01799, EC 2.7.7.41). Catalysed by phosphatidate cytidylyltransferase: Bache_1256.
  Phosphatidate <=> 1-Acyl-sn-glycerol 3-phosphate. Phosphatidate + CoA <=> 1-Acyl-sn-glycerol 3-phosphate + Acyl-CoA (R02241, EC 2.3.1.51). Catalysed by 1-acyl-sn-glycerol-3-phosphate acyltransferase: Bache_2932.
  1,2-Diacyl-sn-glycerol <=> Phosphatidate. ATP + 1,2-Diacyl-sn-glycerol <=> ADP + Phosphatidate (R02240, EC 2.7.1.107). Catalysed by diacylglycerol kinase (ATP): Bache_2187.
  L-Glutamate 5-semialdehyde <=> L-Glutamyl 5-phosphate. L-Glutamate 5-semialdehyde + Orthophosphate + NADP+ <=> L-Glutamyl 5-phosphate + NADPH + H+ (R03313, EC 1.2.1.41). Catalysed by glutamate-5-semialdehyde dehydrogenase: Bache_0329.
  N-Acetyl-L-glutamate 5-semialdehyde <=> N-Acetyl-L-glutamate 5-phosphate. N-Acetyl-L-glutamate 5-semialdehyde + Orthophosphate + NADP+ <=> N-Acetyl-L-glutamate 5-phosphate + NADPH + H+ (R03443, EC 1.2.1.38). Catalysed by N-acetyl-gamma-glutamyl-phosphate reductase: Bache_0282.
  sn-Glycerol 3-phosphate <=> Glycerone phosphate. sn-Glycerol 3-phosphate + NAD+ <=> Glycerone phosphate + NADH + H+ (R00842, EC 1.1.1.94). Catalysed by glycerol-3-phosphate dehydrogenase (NAD(P)+): Bache_3339.
  sn-Glycerol 3-phosphate <=> Glycerone phosphate. sn-Glycerol 3-phosphate + NADP+ <=> Glycerone phosphate + NADPH + H+ (R00844, EC 1.1.1.94). Catalysed by glycerol-3-phosphate dehydrogenase (NAD(P)+): Bache_3339.
  D-Ribulose 5-phosphate <=> D-Xylulose 5-phosphate (R01529, EC 5.1.3.1). Catalysed by ribulose-phosphate 3-epimerase: Bache_0050.
  2-Polyprenyl-6-methoxy-1,4-benzoquinone <=> 2-Polyprenyl-3-methyl-6-methoxy-1,4-benzoquinone. 2-Polyprenyl-6-methoxy-1,4-benzoquinone + S-Adenosyl-L-methionine <=> 2-Polyprenyl-3-methyl-6-methoxy-1,4-benzoquinone + S-Adenosyl-L-homocysteine (R08774). Catalysed by demethylmenaquinone methyltransferase / 2-methoxy-6-polyprenyl-1,4-benzoquinol methylase: Bache_1415.
  D-Fructose 6-phosphate <=> D-Fructose 1,6-bisphosphate. ATP + D-Fructose 6-phosphate <=> ADP + D-Fructose 1,6-bisphosphate (R00756, EC 2.7.1.11). Catalysed by 6-phosphofructokinase 1: Bache_3312; ATP-dependent phosphofructokinase / diphosphate-dependent phosphofructokinase: Bache_0556.
  D-Fructose 1,6-bisphosphate <=> Glycerone phosphate + D-Glyceraldehyde 3-phosphate (R01068, EC 4.1.2.13). Catalysed by fructose-bisphosphate aldolase, class II: Bache_1679.
  D-Glyceraldehyde 3-phosphate <=> Glycerone phosphate (R01015, EC 5.3.1.1). Catalysed by triosephosphate isomerase (TIM): Bache_0080.
  D-Glyceraldehyde 3-phosphate <=> 3-Phospho-D-glyceroyl phosphate. D-Glyceraldehyde 3-phosphate + Orthophosphate + NAD+ <=> 3-Phospho-D-glyceroyl phosphate + NADH + H+ (R01061, EC 1.2.1.12). Catalysed by glyceraldehyde 3-phosphate dehydrogenase (phosphorylating): Bache_1449.
  D-Glyceraldehyde 3-phosphate + D-Fructose 6-phosphate <=> D-Erythrose 4-phosphate + D-Xylulose 5-phosphate. D-Fructose 6-phosphate + D-Glyceraldehyde 3-phosphate <=> D-Erythrose 4-phosphate + D-Xylulose 5-phosphate (R01067, EC 2.2.1.1). Catalysed by transketolase: Bache_2866.
  D-Glyceraldehyde 3-phosphate + Sedoheptulose 7-phosphate <=> D-Xylulose 5-phosphate + D-Ribose 5-phosphate. Sedoheptulose 7-phosphate + D-Glyceraldehyde 3-phosphate <=> D-Ribose 5-phosphate + D-Xylulose 5-phosphate (R01641, EC 2.2.1.1). Catalysed by transketolase: Bache_2866.
  D-Ribose 5-phosphate <=> 5-Phospho-alpha-D-ribose 1-diphosphate. ATP + D-Ribose 5-phosphate <=> AMP + 5-Phospho-alpha-D-ribose 1-diphosphate (R01049, EC 2.7.6.1). Catalysed by ribose-phosphate pyrophosphokinase: Bache_2439.
  D-Ribose 5-phosphate <=> D-Ribulose 5-phosphate (R01056, EC 5.3.1.6). Catalysed by ribose 5-phosphate isomerase B: Bache_1021, Bache_2867.
  D-Glyceraldehyde 3-phosphate + Sedoheptulose 7-phosphate <=> D-Erythrose 4-phosphate + D-Fructose 6-phosphate. Sedoheptulose 7-phosphate + D-Glyceraldehyde 3-phosphate <=> D-Erythrose 4-phosphate + D-Fructose 6-phosphate (R08575, EC 2.2.1.2). Catalysed by transaldolase: Bache_3040.
  D-Fructose 6-phosphate <=> D-Fructose 1,6-bisphosphate. D-Fructose 1,6-bisphosphate + H2O <=> D-Fructose 6-phosphate + Orthophosphate (R00762, EC 3.1.3.11). Catalysed by fructose-1,6-bisphosphatase III: Bache_2731.
  D-Fructose 6-phosphate <=> D-Fructose 1,6-bisphosphate. Diphosphate + D-Fructose 6-phosphate <=> Orthophosphate + D-Fructose 1,6-bisphosphate (R00764, EC 2.7.1.90). Catalysed by diphosphate-dependent phosphofructokinase: Bache_2890; ATP-dependent phosphofructokinase / diphosphate-dependent phosphofructokinase: Bache_0556.
  2-Oxoadipate <=> Glutaryl-CoA. 2-Oxoadipate + CoA + NAD+ <=> Glutaryl-CoA + CO2 + NADH + H+ (R01933, EC 1.2.1.-). Catalysed by dihydrolipoyl dehydrogenase: Bache_0734.
  Deacetylcephalosporin C <=> Cephalosporin C. Cephalosporin C + H2O <=> Deacetylcephalosporin C + Acetate (R03062, EC 3.1.1.41). Catalysed by cephalosporin-C deacetylase: Bache_0235.
  Indole <=> L-Tryptophan. L-Serine + Indole <=> L-Tryptophan + H2O (R00674, EC 4.2.1.20). Catalysed by tryptophan synthase alpha chain: Bache_2058; tryptophan synthase beta chain: Bache_2064; tryptophan synthase beta chain: Bache_1768.
  meso-2,6-Diaminoheptanedioate <=> L-2-Amino-6-oxoheptanedioate. meso-2,6-Diaminoheptanedioate + NADP+ + H2O <=> L-2-Amino-6-oxoheptanedioate + Ammonia + NADPH + H+ (R02755, EC 1.4.1.16). Catalysed by diaminopimelate dehydrogenase: Bache_3222.
  L-Arginine <=> Urea + L-Ornithine. L-Arginine + H2O <=> L-Ornithine + Urea (R00551, EC 3.5.3.1). Catalysed by arginase: Bache_0893.
  L-Arginine <=> Agmatine. L-Arginine <=> Agmatine + CO2 (R00566, EC 4.1.1.19). Catalysed by arginine decarboxylase: Bache_0530.
  Agmatine <=> N-Carbamoylputrescine. Agmatine + H2O <=> N-Carbamoylputrescine + Ammonia (R01416, EC 3.5.3.12). Catalysed by agmatine deiminase: Bache_2314.
  Agmatine <=> N1-[(S)-3-amino-3-carboxypropyl]agmatine. N1-[(S)-3-amino-3-carboxypropyl]agmatine + NADP+ + H2O <=> Agmatine + L-Aspartate 4-semialdehyde + NADPH + H+ (R13291, EC 1.5.1.55). Catalysed by carboxyaminopropylagmatine dehydrogenase: Bache_1714.
  Propanoyl-CoA <=> (S)-Methylmalonyl-CoA. ATP + Propanoyl-CoA + HCO3- <=> ADP + Orthophosphate + (S)-Methylmalonyl-CoA (R01859, EC 6.4.1.3). Catalysed by propionyl-CoA carboxylase beta subunit: Bache_2229.
  Isocitrate <=> Oxalosuccinate. Isocitrate + NADP+ <=> Oxalosuccinate + NADPH + H+ (R01899, EC 1.1.1.42). Catalysed by isocitrate dehydrogenase: Bache_3314.
  Oxalosuccinate <=> 2-Oxoglutarate. Oxalosuccinate <=> 2-Oxoglutarate + CO2 (R00268, EC 1.1.1.42). Catalysed by isocitrate dehydrogenase: Bache_3314.
  (S)-Malate <=> Fumarate. (S)-Malate <=> Fumarate + H2O (R01082, EC 4.2.1.2). Catalysed by fumarate hydratase, class I: Bache_1195.
  D-Glucose 1-phosphate <=> alpha-D-Glucose 6-phosphate (R00959, EC 5.4.2.2). Catalysed by phosphoglucomutase: Bache_1995.
  alpha-D-Glucose 6-phosphate <=> beta-D-Glucose 6-phosphate (R02739, EC 5.3.1.9). Catalysed by glucose-6-phosphate isomerase: Bache_3340.
  beta-D-Glucose 6-phosphate <=> D-Glucono-1,5-lactone 6-phosphate. beta-D-Glucose 6-phosphate + NADP+ <=> D-Glucono-1,5-lactone 6-phosphate + NADPH + H+ (R02736, EC 1.1.1.363, 1.1.1.49). Catalysed by glucose-6-phosphate 1-dehydrogenase: Bache_2719.
  D-Glucono-1,5-lactone 6-phosphate <=> 6-Phospho-D-gluconate. D-Glucono-1,5-lactone 6-phosphate + H2O <=> 6-Phospho-D-gluconate (R02035, EC 3.1.1.31). Catalysed by 6-phosphogluconolactonase: Bache_2718; 6-phosphogluconolactonase: Bache_1548.
  6-Phospho-D-gluconate <=> D-Ribulose 5-phosphate. 6-Phospho-D-gluconate + NADP+ <=> D-Ribulose 5-phosphate + CO2 + NADPH + H+ (R01528, EC 1.1.1.44). Catalysed by 6-phosphogluconate dehydrogenase: Bache_2720.
  6-Phospho-D-gluconate <=> D-Ribulose 5-phosphate. 6-Phospho-D-gluconate + NAD+ <=> D-Ribulose 5-phosphate + CO2 + NADH + H+ (R10221, EC 1.1.1.343). Catalysed by 6-phosphogluconate dehydrogenase: Bache_2720.
  beta-D-Glucose 6-phosphate <=> D-Glucono-1,5-lactone 6-phosphate. beta-D-Glucose 6-phosphate + NAD+ <=> D-Glucono-1,5-lactone 6-phosphate + NADH + H+ (R10907, EC 1.1.1.363). Catalysed by glucose-6-phosphate 1-dehydrogenase: Bache_2719.
  alpha-D-Glucose 6-phosphate <=> beta-D-Fructose 6-phosphate (R02740, EC 5.3.1.9). Catalysed by glucose-6-phosphate isomerase: Bache_3340.
  alpha-D-Glucose 6-phosphate <=> D-Fructose 6-phosphate (R13199, EC 5.3.1.9). Catalysed by glucose-6-phosphate isomerase: Bache_3340.
  D-Glucose 1-phosphate <=> D-Glucose 6-phosphate (R08639, EC 5.4.2.2). Catalysed by phosphoglucomutase: Bache_1995.
  D-Glucose 6-phosphate <=> D-Glucose. ATP + D-Glucose <=> ADP + D-Glucose 6-phosphate (R00299, EC 2.7.1.2). Catalysed by glucokinase: Bache_0065, Bache_0254, Bache_1619.
  D-Glucose 6-phosphate <=> D-Fructose 6-phosphate (R00771, EC 5.3.1.9). Catalysed by glucose-6-phosphate isomerase: Bache_3340.
  D-Glucose 6-phosphate <=> 1D-myo-Inositol 3-phosphate (R07324, EC 5.5.1.4). Catalysed by myo-inositol-1-phosphate synthase: Bache_2980.
  1D-myo-Inositol 3-phosphate <=> myo-Inositol. 1D-myo-Inositol 3-phosphate + H2O <=> myo-Inositol + Orthophosphate (R01187, EC 3.1.3.25). Catalysed by myo-inositol-1(or 4)-monophosphatase: Bache_0941.
  Starch <=> D-Glucose 1-phosphate. Starch + Orthophosphate <=> Amylose + D-Glucose 1-phosphate (R02111, EC 2.4.1.1). Catalysed by glycogen phosphorylase: Bache_2019; 4-alpha-glucanotransferase: Bache_0004; pullulanase: Bache_3045.
  Starch <=> Maltose + Dextrin. Starch <=> Dextrin + Maltose (R02112, EC 3.2.1.1). Catalysed by alpha-amylase: Bache_1455.
  Maltodextrin <=> Maltose. Maltodextrin + H2O <=> Maltose (R11262, EC 3.2.1.1). Catalysed by alpha-amylase: Bache_1455.
  L-Homoserine <=> O-Succinyl-L-homoserine. Succinyl-CoA + L-Homoserine <=> CoA + O-Succinyl-L-homoserine (R01777, EC 2.3.1.46). Catalysed by homoserine O-succinyltransferase/O-acetyltransferase: Bache_1156.
  Succinate <=> Fumarate. Quinone + Succinate <=> Hydroquinone + Fumarate (R02164, EC 1.3.5.1). Catalysed by succinate dehydrogenase flavoprotein subunit: Bache_0806; succinate dehydrogenase iron-sulfur subunit: Bache_0805; succinate dehydrogenase cytochrome b subunit: Bache_0807.
  L-Threonine <=> Glycine. L-Threonine <=> Glycine + Acetaldehyde (R00751, EC 4.1.2.48). Catalysed by threonine aldolase: Bache_3148.
  Aminofructose 6-phosphate <=> Iminoerythrose 4-phosphate. Aminofructose 6-phosphate + D-Ribose 5-phosphate <=> Iminoerythrose 4-phosphate + Sedoheptulose 7-phosphate (R06590, EC 2.2.1.1). Catalysed by transketolase: Bache_2866.
  AMP <=> ADP. ATP + AMP <=> 2 ADP (R00127, EC 2.7.4.3). Catalysed by adenylate kinase: Bache_1424.
  IMP <=> 1-(5'-Phosphoribosyl)-5-formamido-4-imidazolecarboxamide. IMP + H2O <=> 1-(5'-Phosphoribosyl)-5-formamido-4-imidazolecarboxamide (R01127, EC 3.5.4.10). Catalysed by phosphoribosylaminoimidazolecarboxamide formyltransferase / IMP cyclohydrolase: IMP cyclohydrolase (Bache_1145).
  IMP <=> Xanthosine 5'-phosphate. IMP + NAD+ + H2O <=> Xanthosine 5'-phosphate + NADH + H+ (R01130, EC 1.1.1.205). Catalysed by IMP dehydrogenase: Bache_0193.
  Xanthosine 5'-phosphate <=> Xanthine. Xanthosine 5'-phosphate + Diphosphate <=> Xanthine + 5-Phospho-alpha-D-ribose 1-diphosphate (R02142, EC 2.4.2.22, 2.4.2.8). Catalysed by hypoxanthine phosphoribosyltransferase: Bache_1425; xanthine phosphoribosyltransferase: Bache_2569.
  Xanthosine 5'-phosphate <=> Xanthosine. Xanthosine 5'-phosphate + H2O <=> Xanthosine + Orthophosphate (R02719, EC 3.1.3.5). Catalysed by 5'-nucleotidase: Bache_0246; 5'/3'-nucleotidase: 5'-nucleotidase (Bache_1253).
  Xanthosine <=> Xanthine. Xanthosine + Orthophosphate <=> Xanthine + alpha-D-Ribose 1-phosphate (R02297, EC 2.4.2.1). Catalysed by purine-nucleoside phosphorylase: Bache_3176.
  L-Asparagine <=> L-Aspartate. ATP + L-Aspartate + Ammonia <=> AMP + Diphosphate + L-Asparagine (R00483, EC 6.3.1.1). Catalysed by aspartate--ammonia ligase: Bache_3342.
  L-Asparagine <=> L-Aspartate. L-Asparagine + H2O <=> L-Aspartate + Ammonia (R00485, EC 3.5.1.1). Catalysed by L-asparaginase: Bache_1163, Bache_2056.
  Sulfate <=> Adenylyl sulfate. ATP + Sulfate <=> Diphosphate + Adenylyl sulfate (R00529, EC 2.7.7.4). Catalysed by sulfate adenylyltransferase subunit 1: Bache_2851; sulfate adenylyltransferase subunit 2: Bache_2852.
  L-Asparagine <=> L-Aspartate. ATP + L-Aspartate + L-Glutamine + H2O <=> AMP + Diphosphate + L-Asparagine + L-Glutamate (R00578, EC 6.3.5.4). Catalysed by asparagine synthase (glutamine-hydrolysing): Bache_2096.
  N-Acetylornithine <=> L-Ornithine. N-Acetylornithine + H2O <=> Acetate + L-Ornithine (R00669, EC 3.5.1.16). Catalysed by acetylornithine deacetylase: Bache_0455.
  5-Phosphoribosylamine <=> 5-Phospho-alpha-D-ribose 1-diphosphate. 5-Phosphoribosylamine + Diphosphate + L-Glutamate <=> L-Glutamine + 5-Phospho-alpha-D-ribose 1-diphosphate + H2O (R01072, EC 2.4.2.14). Catalysed by amidophosphoribosyltransferase: Bache_1673, Bache_2100.
  L-Leucine <=> 4-Methyl-2-oxopentanoate. L-Leucine + 2-Oxoglutarate <=> 4-Methyl-2-oxopentanoate + L-Glutamate (R01090, EC 2.6.1.42). Catalysed by branched-chain amino acid aminotransferase: Bache_0133.
  alpha-D-Glucose <=> beta-D-Glucose (R01602, EC 5.1.3.3). Catalysed by aldose 1-epimerase: Bache_0648, Bache_1611, Bache_2863.
  beta-D-Glucose <=> beta-D-Glucose 6-phosphate. ATP + beta-D-Glucose <=> ADP + beta-D-Glucose 6-phosphate (R01600, EC 2.7.1.2). Catalysed by glucokinase: Bache_0065, Bache_0254, Bache_1619.
  alpha-D-Glucose <=> alpha-D-Glucose 6-phosphate. ATP + alpha-D-Glucose <=> ADP + alpha-D-Glucose 6-phosphate (R01786, EC 2.7.1.2). Catalysed by glucokinase: Bache_0065, Bache_0254, Bache_1619.
  N-Acetylornithine <=> N-Acetyl-L-glutamate 5-semialdehyde. N-Acetylornithine + 2-Oxoglutarate <=> N-Acetyl-L-glutamate 5-semialdehyde + L-Glutamate (R02283, EC 2.6.1.11). Catalysed by acetylornithine/N-succinyldiaminopimelate aminotransferase: Bache_0283.
  Prunasin <=> Mandelonitrile. Prunasin + H2O <=> Mandelonitrile + D-Glucose (R02558, EC 3.2.1.21). Catalysed by beta-glucosidase: Bache_0238, Bache_0447, Bache_0522, Bache_0609, Bache_1480, Bache_1668, Bache_R0042.
  Prunasin <=> Amygdalin. Prunasin + D-Glucose <=> Amygdalin + H2O (R02985, EC 3.2.1.21). Catalysed by beta-glucosidase: Bache_0238, Bache_0447, Bache_0522, Bache_0609, Bache_1480, Bache_1668, Bache_R0042.
  5-Phosphoribosylamine <=> 5'-Phosphoribosylglycinamide. ATP + 5-Phosphoribosylamine + Glycine <=> ADP + Orthophosphate + 5'-Phosphoribosylglycinamide (R04144, EC 6.3.4.13). Catalysed by phosphoribosylamine---glycine ligase: Bache_0781.
  5'-Phosphoribosylglycinamide <=> 5'-Phosphoribosyl-N-formylglycinamide. 10-Formyltetrahydrofolate + 5'-Phosphoribosylglycinamide <=> Tetrahydrofolate + 5'-Phosphoribosyl-N-formylglycinamide (R04325, EC 2.1.2.2). Catalysed by phosphoribosylglycinamide formyltransferase 1: Bache_0552.
  5'-Phosphoribosyl-N-formylglycinamide <=> 2-(Formamido)-N1-(5'-phosphoribosyl)acetamidine. ATP + 5'-Phosphoribosyl-N-formylglycinamide + L-Glutamine + H2O <=> ADP + Orthophosphate + 2-(Formamido)-N1-(5'-phosphoribosyl)acetamidine + L-Glutamate (R04463, EC 6.3.5.3). Catalysed by phosphoribosylformylglycinamidine synthase: Bache_3097.
  2-(Formamido)-N1-(5'-phosphoribosyl)acetamidine <=> Aminoimidazole ribotide. ATP + 2-(Formamido)-N1-(5'-phosphoribosyl)acetamidine <=> ADP + Orthophosphate + Aminoimidazole ribotide (R04208, EC 6.3.3.1). Catalysed by phosphoribosylformylglycinamidine cyclo-ligase: Bache_1404.
  5-Carboxyamino-1-(5-phospho-D-ribosyl)imidazole <=> 1-(5-Phospho-D-ribosyl)-5-amino-4-imidazolecarboxylate (R07405, EC 5.4.99.18). Catalysed by 5-(carboxyamino)imidazole ribonucleotide mutase: Bache_0946.
  1-(5-Phospho-D-ribosyl)-5-amino-4-imidazolecarboxylate <=> 1-(5'-Phosphoribosyl)-5-amino-4-(N-succinocarboxamide)-imidazole. ATP + 1-(5-Phospho-D-ribosyl)-5-amino-4-imidazolecarboxylate + L-Aspartate <=> ADP + Orthophosphate + 1-(5'-Phosphoribosyl)-5-amino-4-(N-succinocarboxamide)-imidazole (R04591, EC 6.3.2.6). Catalysed by phosphoribosylaminoimidazole-succinocarboxamide synthase: Bache_1416.
  1-(5'-Phosphoribosyl)-5-amino-4-(N-succinocarboxamide)-imidazole <=> 1-(5'-Phosphoribosyl)-5-amino-4-imidazolecarboxamide. 1-(5'-Phosphoribosyl)-5-amino-4-(N-succinocarboxamide)-imidazole <=> Fumarate + 1-(5'-Phosphoribosyl)-5-amino-4-imidazolecarboxamide (R04559, EC 4.3.2.2). Catalysed by adenylosuccinate lyase: Bache_0152.
  1-(5'-Phosphoribosyl)-5-amino-4-imidazolecarboxamide <=> 1-(5'-Phosphoribosyl)-5-formamido-4-imidazolecarboxamide. 10-Formyltetrahydrofolate + 1-(5'-Phosphoribosyl)-5-amino-4-imidazolecarboxamide <=> Tetrahydrofolate + 1-(5'-Phosphoribosyl)-5-formamido-4-imidazolecarboxamide (R04560, EC 2.1.2.3). Catalysed by phosphoribosylaminoimidazolecarboxamide formyltransferase / IMP cyclohydrolase: IMP cyclohydrolase.
  5'-Phosphoribosylglycinamide <=> 5'-Phosphoribosyl-N-formylglycinamide. Formate + ATP + 5'-Phosphoribosylglycinamide <=> ADP + Orthophosphate + 5'-Phosphoribosyl-N-formylglycinamide (R06974, EC 6.3.1.21). Catalysed by phosphoribosylglycinamide formyltransferase 2: Bache_2194.
  2-Octaprenyl-6-methoxy-1,4-benzoquinone <=> 2-Octaprenyl-3-methyl-6-methoxy-1,4-benzoquinone. 2-Octaprenyl-6-methoxy-1,4-benzoquinone + S-Adenosyl-L-methionine <=> 2-Octaprenyl-3-methyl-6-methoxy-1,4-benzoquinone + S-Adenosyl-L-homocysteine (R04990). Catalysed by demethylmenaquinone methyltransferase / 2-methoxy-6-polyprenyl-1,4-benzoquinol methylase: Bache_1415.
  D-Fructose <=> D-Fructose 6-phosphate. ATP + D-Fructose <=> ADP + D-Fructose 6-phosphate (R00760, EC 2.7.1.4). Catalysed by fructokinase: Bache_0616, Bache_3125.
  Sucrose <=> D-Fructose. Sucrose + H2O <=> D-Fructose + D-Glucose (R00801, EC 3.2.1.20). Catalysed by alpha-glucosidase: Bache_0240.
  Enzyme N6-(dihydrolipoyl)lysine + NAD+ <=> Enzyme N6-(lipoyl)lysine + NADH + H+ (R07618, EC 1.8.1.4). Catalysed by dihydrolipoyl dehydrogenase: Bache_0734.

[Other genes on the map]
  Bache_2550: pyruvate phosphate dikinase [K01006; EC 2.7.9.1]
  Bache_2315: Nitrilase/cyanide hydratase and apolipoprotein N-acyltransferase [K12251; EC 3.5.1.53]

[Modules complete in this genome]
  Lysine biosynthesis, DAP aminotransferase pathway, aspartate => lysine (M00527)
  Valine/isoleucine biosynthesis, pyruvate => valine / 2-oxobutanoate => isoleucine (M00019)
  Cysteine biosynthesis, serine => cysteine (M00021)
  Tryptophan biosynthesis, chorismate => tryptophan (M00023)
  Histidine biosynthesis, PRPP => histidine (M00026)
  Pantothenate biosynthesis, valine/L-aspartate => pantothenate (M00119)
  Leucine biosynthesis, 2-oxoisovalerate => 2-oxoisocaproate (M00432)
  dTDP-L-Rha biosynthesis, Glc-1P => dTDP-L-Rha (M00793)

[Related pathways]
  Glycolysis / Gluconeogenesis; Citrate cycle (TCA cycle); Pentose phosphate pathway; Ascorbate and aldarate metabolism; Ubiquinone and other terpenoid-quinone biosynthesis; Arginine biosynthesis; Purine metabolism; Alanine, aspartate and glutamate metabolism; Glycine, serine and threonine metabolism; Monobactam biosynthesis; Cysteine and methionine metabolism; Valine, leucine and isoleucine degradation; Valine, leucine and isoleucine biosynthesis; Lysine biosynthesis; Carbapenem biosynthesis; Histidine metabolism; Phenylalanine, tyrosine and tryptophan biosynthesis; Novobiocin biosynthesis; Cyanoamino acid metabolism; Starch and sucrose metabolism; Streptomycin biosynthesis; Polyketide sugar unit biosynthesis; Acarbose and validamycin biosynthesis; Glycerophospholipid metabolism; Glyoxylate and dicarboxylate metabolism; Butanoate metabolism; Riboflavin metabolism; Pantothenate and CoA biosynthesis; Porphyrin metabolism; Terpenoid backbone biosynthesis; Biosynthesis of various plant secondary metabolites
